One subsystem of Path2Models BMID000000142281, a genome-scale metabolic model of Burkholderia cepacia GG4: 1 reaction and 2 genes.
The model assigns no subsystems; reactions are grouped by the KEGG pathway of their KEGG reaction, so a group may be only a fragment of its pathway. Arrows are two-way because the pipeline did not curate directions.

1. Protocatechuate:oxygen 3,4-oxidoreductase (decyclizing), EC 1.13.11.3
   2 H(+) + 3-carboxy-cis,cis-muconate(3-) <=> 3,4-dihydroxybenzoate + dioxygen  (intracellular)
   Genes: GEM_4445 or GEM_4446

Subsystem: Polycyclic aromatic hydrocarbon degradation